One subsystem of AGORA2 Acinetobacter haemolyticus NIPH 261, a genome-scale metabolic model of Acinetobacter haemolyticus NIPH 261, version 2.01: 27 reactions and 36 genes.

reaction | equation | compartment | EC | gene rule | PMID
1-Pyrroline-4-hydroxy-2-carboxylate aminohydrolase (decyclizing) | 1-Pyrroline-4-hydroxy-2-carboxylate + H2O + H+ <-> 2,5-Dioxopentanoate + Ammonium | cytosol | 3.5.4.22 | g.31235.CDS.6 | -
acetylglutamate kinase | N-acetyl-L-glutamate(2-) + ATP -> N-acetyl-L-gamma-glutamyl phosphate(3-) + ADP | cytosol | 2.7.2.8 | 1217986.3.2928_19_1.peg | -
acetylornithine transaminase | N(2)-acetyl-L-ornithine + 2-Oxoglutarate <-> 2-acetamido-5-oxopentanoate + L-glutamate | cytosol | 2.6.1.11 | 1217986.3.1877_7.peg | -
glutamate 5-kinase | ATP + L-glutamate -> ADP + L-Glutamate 5-phosphate | cytosol | 2.7.2.11 | 1217986.3.1329.peg | -
Glutamate-5-semialdehyde dehydrogenase, reversible | L-Glutamate 5-phosphate + H+ + NADPH <-> L-Glutamate 5-semialdehyde + NADP+ + phosphate | cytosol | 1.2.1.41 | 1217986.3.304.peg | -
allophanate hydrolase | Allophanate + H2O + 3 H+ -> 2 CO2 + 2 Ammonium | cytosol | 3.5.1.54 | g.31235.CDS.1502 or (g.31235.CDS.1677 and g.31235.CDS.1677) | -
Arginine deiminase | L-arginine + H2O -> L-citrulline + Ammonium | cytosol | 3.5.3.6 | - | -
arginine decarboxylase | L-arginine + H+ -> agmatinium(2+) + CO2 | cytosol | 4.1.1.19 | g.31235.CDS.1417 | -
Arginine succinyltransferase | L-arginine + Succinyl-CoA -> CoA + H+ + N2-Succinyl-L-arginine | cytosol | 2.3.1.109 | g.31235.CDS.2724 | -
Succinylarginine dihydrolase | 2 H2O + 2 H+ + N2-Succinyl-L-arginine -> CO2 + 2 Ammonium + N2-Succinyl-L-ornithine | cytosol | 2.6.1.69 | g.31235.CDS.2155 | -
Succinylornithine transaminase | 2-Oxoglutarate + N2-Succinyl-L-ornithine -> L-glutamate + N2-Succinyl-L-glutamate 5-semialdehyde | cytosol | 2.6.1.81 | g.31235.CDS.2935 | -
Succinylglutamic semialdehyde dehydrogenase | H2O + NAD+ + N2-Succinyl-L-glutamate 5-semialdehyde -> 2 H+ + NADH + N2-Succinyl-L-glutamate | cytosol | 1.2.1.71 | g.31235.CDS.2955 | -
Succinylglutamate desuccinylase | H2O + N2-Succinyl-L-glutamate -> L-glutamate + Succinate | cytosol | 3.5.1.96 | g.31235.CDS.2041 or g.31235.CDS.2041 | -
putative succinylornthine synthesis (hypothetical reaction) | Ornithine + Succinate -> H2O + N2-Succinyl-L-ornithine | cytosol | - | - | -
Carbamate kinase | ATP + CO2 + Ammonium -> ADP + Carbamoyl phosphate + 2 H+ | cytosol | - | - | -
N-acetylornithine carbamoyltransferase | N(2)-acetyl-L-ornithine + Carbamoyl phosphate -> N-Acetyl-L-citrulline + phosphate | cytosol | 2.1.3.9 | 1217986.3.peg.2053 | -
L-Erythro-4-Hydroxyglutamate:2-Oxoglutarate Aminotransferase | 2-Oxoglutarate + erythro-4-hydroxy-L-glutamate(1-) -> 4-hydroxy-2-oxoglutarate(2-) + L-glutamate | cytosol | 2.6.1.1 | g.31235.CDS.818 or g.31235.CDS.1133 or g.31235.CDS.1067 or g.31235.CDS.1446 or g.31235.CDS.353 or g.31235.CDS.763 or g.31235.CDS.2347 or g.31235.CDS.2673 or g.31235.CDS.616 | -
gamma-glutamyl-gamma aminobutyric acid dehydrogenase | gamma-glutamyl-gamma-butyraldehyde + H2O + NADP+ <-> gamma-glutamyl-gamma aminobutyric acid + 2 H+ + NADPH | cytosol | 1.2.1.- | g.31235.CDS.943 | -
Gamma-glutamyl-gamma aminobutyric acid dehydrogenase, NAD | gamma-glutamyl-gamma-butyraldehyde + H2O + NAD+ <-> gamma-glutamyl-gamma aminobutyric acid + 2 H+ + NADH | cytosol | 1.2.1.- | g.31235.CDS.943 | -
methylthioadenosine nucleosidase | 5-Methylthioadenosine + H2O -> 5-Methylthio-D-ribose + Adenine | cytosol | 3.2.2.16 | (g.31235.CDS.2030 or g.31235.CDS.3261) and (g.31235.CDS.3261 or g.31235.CDS.2030) | -
ornithine transaminase | 2-Oxoglutarate + Ornithine -> L-Glutamate 5-semialdehyde + L-glutamate | cytosol | 2.6.1.13 | - | -
L-ProlineNADP+ 5-oxidoreductase | NADP+ + L-proline <-> 1-Pyrroline-5-carboxylate + 2 H+ + NADPH | cytosol | 1.5.1.2 | 1217986.3.peg.3176 | -
L-ProlineNAD+ 5-Oxidoreductase | NAD+ + L-proline -> 1-Pyrroline-5-carboxylate + 2 H+ + NADH | cytosol | 1.5.1.2, 1.5.99.8 | g.31235.CDS.3144 | -
Proline Dehydrogenase | FAD + L-proline -> 1-Pyrroline-5-carboxylate + FADH2 + H+ | cytosol | 1.5.-.-, 1.5.99.8 | g.31235.CDS.2943 | -
Proline dehydrogenase (trans-4-Hydroxy-L-proline) | trans-4-hydroxy-L-proline + FAD <-> L-1-Pyrroline-3-hydroxy-5-carboxylate + FADH2 + H+ | cytosol | 1.5.99.8 | g.31235.CDS.2943 | -
N-succinyl-L-citrulline desuccinylase (spontaneous) | H2O + N-succinyl-L-citrulline -> L-citrulline + H+ + Succinate | cytosol | - | - | -
urease | H2O + 2 H+ + Urea -> CO2 + 2 Ammonium | cytosol | 3.5.1.5 | (g.31235.CDS.2642 and g.31235.CDS.2071 and g.31235.CDS.2141) or (g.31235.CDS.2446 and g.31235.CDS.2518 and g.31235.CDS.2455 and g.31235.CDS.2131) | -

Genes: g.31235.CDS.6, 1217986.3.2928_19_1.peg, 1217986.3.peg.2053, 1217986.3.1877_7.peg, g.31235.CDS.1502, g.31235.CDS.1677, g.31235.CDS.1417, g.31235.CDS.2724, g.31235.CDS.818, g.31235.CDS.1133, g.31235.CDS.1067, g.31235.CDS.1446, g.31235.CDS.353, g.31235.CDS.763, g.31235.CDS.2347, g.31235.CDS.2673, g.31235.CDS.616, 1217986.3.304.peg, g.31235.CDS.943, 1217986.3.1329.peg, g.31235.CDS.2030, g.31235.CDS.3261, 1217986.3.peg.3176, g.31235.CDS.3144, g.31235.CDS.2943, g.31235.CDS.2155, g.31235.CDS.2041, g.31235.CDS.2955, g.31235.CDS.2935, g.31235.CDS.2642, g.31235.CDS.2071, g.31235.CDS.2141, g.31235.CDS.2446, g.31235.CDS.2518, g.31235.CDS.2455, g.31235.CDS.2131

Subsystem: Arginine and proline metabolism